De Novo Triacylglycerol Biosynthesis TG(18:3(6Z,9Z,12Z)/18:1(9Z)/20:5(5Z,8Z,11Z,14Z,17Z)) (PW174891)

Organism: Rattus norvegicus
Category: Metabolic
Propagated by homology from PW025417

Description
A triglyceride (TG, triacylglycerol, TAG, or triacylglyceride) is an ester derived from glycerol and three fatty acids. Triglycerides are the main constituents of body fat in humans and other animals, as well as vegetable fat. They are also present in the blood to enable the bidirectional transference of adipose fat and blood glucose from the liver, and are a major component of human skin oils. (Wikipedia) De novo biosynthesis of triglycerides is also known as the phosphatidic acid pathway, and it is mainly associated with the liver and adipose tissue. All membrane-localized enzymes are coloured dark green in the image. First, dihydroxyacetone phosphate (or glycerone phosphate) from glycolysis is used by the cytosolic enzyme glycerol-3-phosphate dehydrogenase [NAD(+)] to synthesize sn-glycerol 3-phosphate. Second, the mitochondrial outer membrane enzyme glycerol-3-phosphate acyltransferase esterifies an acyl-group to the sn-1 position of sn-glycerol 3-phosphate to form 1-acyl-sn-glycerol 3-phosphate (lysophosphatidic acid or LPA). The next three steps are localized to the endoplasmic reticulum membrane. The enzyme 1-acyl-sn-glycerol-3-phosphate acyltransferase converts LPA into phosphatidic acid (1,2-diacyl-sn-glycerol 3-phosphate) by esterifying an acyl-group to the sn-2 position of the glycerol backbone. Next, magnesium-dependent phosphatidate phosphatase catalyzes the conversion of phosphatidic acid into diacylglycerol. Last, the enzyme diacylglycerol O-acyltransferase synthesizes triacylglycerol from diacylglycerol and a fatty acyl-CoA.

Proteins
Glycerol-3-phosphate dehydrogenase [NAD(+)], cytoplasmic (Gpd1, Q5I0F4)

Metabolites
Coenzyme A; DG(18:3(6Z,9Z,12Z)/18:1(9Z)/0:0); Dihydroxyacetone phosphate; Eicosapentaenoyl-CoA; Glycerol 3-phosphate; Hydrogen Ion; LysoPA(18:3(6Z,9Z,12Z)/0:0); NAD; NADH; Oleoyl-CoA; PA(18:3(6Z,9Z,12Z)/18:1(9Z)); Phosphate; TG(18:3(6Z,9Z,12Z)/18:1(9Z)/20:5(5Z,8Z,11Z,14Z,17Z)); Water; γ-Linolenoyl-CoA

Reactions among these elements
1. Dihydroxyacetone phosphate + NADH => Glycerol 3-phosphate + NAD; enzyme: Glycerol-3-phosphate dehydrogenase [NAD(+)], cytoplasmic
2. γ-Linolenoyl-CoA + Glycerol 3-phosphate => Coenzyme A + LysoPA(18:3(6Z,9Z,12Z)/0:0); enzyme: Glycerol-3-phosphate acyltransferase (Gpat2)
3. LysoPA(18:3(6Z,9Z,12Z)/0:0) + Oleoyl-CoA => Coenzyme A + PA(18:3(6Z,9Z,12Z)/18:1(9Z)); enzyme: 1-Acyl-sn-glycerol-3-phosphate acyltransferase
4. PA(18:3(6Z,9Z,12Z)/18:1(9Z)) + Water => DG(18:3(6Z,9Z,12Z)/18:1(9Z)/0:0) + Phosphate; enzyme: Phosphatidate phosphatase
5. DG(18:3(6Z,9Z,12Z)/18:1(9Z)/0:0) + Eicosapentaenoyl-CoA => TG(18:3(6Z,9Z,12Z)/18:1(9Z)/20:5(5Z,8Z,11Z,14Z,17Z)) + Coenzyme A; enzyme: Diacylglycerol O-acyltransferase